2020965.0 (lanl/friendlyNets): Galactose metabolism
Organism: Bifidobacterium imperatoris
11 reactions and 10 genes.
The model file names no subsystems; reactions are grouped by the subsystem or pathway that their identifiers have in BiGG, VMH, KEGG or MetaCyc, so a group may be only a fragment of its pathway.

reaction | equation | compartment | EC | gene rule | PMID
rxn00214_c0: UDPglucose 4-epimerase | UDP-glucose ⇌ UDP-galactose | cytosol | 5.1.3.2 | QSY56840.1 | -
rxn00358_c0: UDP-D-galactopyranose furanomutase | UDP-galactose ⇌ UDP-D-galacto-1,4-furanose | cytosol | 5.4.99.9 | QSY58239.1 | -
rxn00701_c0: UDPglucose:alpha-D-galactose-1-phosphate uridylyltransferase | UDP-glucose + D-Galactose 1-phosphate ⇌ UDP-galactose + Glucose-1-phosphate | cytosol | 2.7.7.12 | QSY58045.1 | -
rxn03504_c0: N-Acetyl-D-galactosamine 6-phosphate amidohydrolase | N-Acetyl-D-galactosamine 6-phosphate + H2O ⇌ D-Galactosamine 6-phosphate + Acetate | cytosol | 3.5.1.25 | QSY57674.1 | -
rxn02596_c0: a-galactosidase (stachyose) | Stachyose + H2O → Galactose + Melitose | cytosol | 3.2.1.22 | QSY57085.1 or QSY58304.1 or QSY58245.1 or QSY58800.1 | -
rxn00817_c0: melibiose galactohydrolase | H2O + Melibiose ⇌ D-Glucose + Galactose | cytosol | 3.2.1.22 | QSY57085.1 or QSY58304.1 or QSY58245.1 or QSY58800.1 | -
rxn00808_c0: ATP:D-galactose 1-phosphotransferase | ATP + Galactose → ADP + H+ + D-Galactose 1-phosphate | cytosol | 2.7.1.6 | QSY58044.1 | -
rxn00355_c0: UTP:alpha-D-galactose-1-phosphate uridylyltransferase | D-Galactose 1-phosphate + UTP → PPi + UDP-galactose | cytosol | 2.7.7.10 | QSY58045.1 | -
rxn00818_c0: Raffinose galactohydrolase | Melitose + H2O → Sucrose + Galactose | cytosol | 3.2.1.22 | QSY57085.1 or QSY58304.1 or QSY58245.1 or QSY58800.1 | -
rxn00575_c0: sucrose glucohydrolase | Sucrose + H2O → D-Glucose + D-Fructose | cytosol | 3.2.1.10, 3.2.1.20, 3.2.1.48 | QSY57753.1 | -
rxn03838_c0: rxn03838 | Manninotriose + H2O → Galactose + Melibiose | cytosol | 3.2.1.22 | QSY57085.1 or QSY58304.1 or QSY58245.1 or QSY58800.1 | -

Genes: QSY56840.1, QSY57753.1, QSY58239.1, QSY57085.1, QSY58304.1, QSY58245.1, QSY58800.1, QSY58045.1, QSY57674.1, QSY58044.1